# Secondary bile acid biosynthesis - Listeria monocytogenes SLCC2378 (serotype 4e)
KEGG pathway lmoo00121
Organism: Listeria monocytogenes SLCC2378 (serotype 4e) (Prokaryotes > Bacteria > Bacilli > Listeria)
Projected from a reference pathway through KEGG orthologs, so not all of it need apply to this organism.
Class: Metabolism > Lipid metabolism

Genes:
- bsh (LMOSLCC2378_2091): bile salt hydrolase [K01442; EC 3.5.1.24]
